Path2Models BMID000000140227: Carbon fixation pathways in prokaryotes
Organism: Burkholderia mallei (strain NCTC 10247)
29 reactions and 80 genes.
The model assigns no subsystems; reactions are grouped by the KEGG pathway of their KEGG reaction, so a group may be only a fragment of its pathway. Arrows are two-way because the pipeline did not curate directions.

1. Succinate:CoA ligase (ADP-forming), EC 6.2.1.4, 6.2.1.5
   ADP + phosphate + succinyl-CoA(5-) ⇌ CoA + succinate(2-) + ATP  (intracellular)
   Genes: BMA10247_0013 or BMA10247_0014

2. Succinate:(acceptor) oxidoreductase, EC 1.3.5.1, 1.3.99.1
   H(+) + succinate(2-) + FAD ⇌ H(+) + FADH2 + fumarate(2-)  (intracellular)
   Genes: BMA10247_A0499 or BMA10247_A0500 or BMA10247_A0501 or BMA10247_A0502 or BMA10247_A2285

3. (S)-malate hydro-lyase (fumarate-forming), EC 4.2.1.2
   H2O + fumarate(2-) ⇌ (S)-malate  (intracellular)
   Genes: BMA10247_0259 or BMA10247_A2058 or MetaCyc_GH97_259_MONOMER

4. (S)-malate:NAD+ oxidoreductase, EC 1.1.1.299, 1.1.1.37, 1.1.1.38
   H(+) + NADH(2-) + oxaloacetate ⇌ NAD(+) + (S)-malate  (intracellular)
   Genes: BMA10247_A0497 or MetaCyc_GH97_4030_MONOMER

5. succinyl-CoA:malate CoA-transferase, EC 2.8.3.-
   succinyl-CoA(5-) + (S)-malate ⇌ (S)-malyl-CoA + succinate(2-)  (intracellular)
   Genes: BMA10247_0013 or BMA10247_0014

6. (S)-3-Hydroxybutanoyl-CoA:NAD+ oxidoreductase, EC 1.1.1.157, 1.1.1.211, 1.1.1.35
   H(+) + NADH(2-) + acetoacetyl-CoA(4-) ⇌ (S)-3-hydroxybutanoyl-CoA(4-) + NAD(+)  (intracellular)
   Genes: BMA10247_1201 or BMA10247_2411 or BMA10247_2730 or BMA10247_A1957

7. (S)-3-Hydroxybutanoyl-CoA hydro-lyase, EC 4.2.1.-, 4.2.1.116, 4.2.1.17, 4.2.1.55
   H2O + crotonoyl-CoA(4-) ⇌ (S)-3-hydroxybutanoyl-CoA(4-)  (intracellular)
   Genes: BMA10247_2730 or BMA10247_3213 or BMA10247_A1899 or MetaCyc_GH97_3681_MONOMER or MetaCyc_GH97_1199_MONOMER or MetaCyc_GH97_2800_MONOMER

8. 5-methyltetrahydrofolate:NAD+ oxidoreductase, EC 1.5.1.20
   H(+) + NADH(2-) + (6R)-5,10-methylenetetrahydrofolate ⇌ 5-methyltetrahydrofolate(2-) + NAD(+)  (intracellular)
   Genes: BMA10247_3136 or MetaCyc_GH97_3122_MONOMER

9. isocitrate hydro-lyase (cis-aconitate-forming), EC 4.2.1.3
   H2O + cis-aconitate(3-) ⇌ isocitrate(3-)  (intracellular)
   Genes: BMA10247_A0493 or BMA10247_A2141

10. Isocitrate:NADP+ oxidoreductase (decarboxylating), EC 1.1.1.42
   CO(2) + 2-oxoglutarate + NADPH ⇌ NADP(+) + isocitrate(3-)  (intracellular)
   Genes: BMA10247_0132

11. 3-hydroxypropionate:NADP+ oxidoreductase, EC 1.1.1.-, 1.1.1.298
   H(+) + 3-oxopropanoate + NADPH ⇌ NADP(+) + 3-hydroxypropanoate  (intracellular)
   Genes: BMA10247_1944 or BMA10247_A0966 or MetaCyc_GH97_1934_MONOMER

12. 3-oxopropanoate:NADP+ oxidoreductase (CoA-malonylating), EC 1.2.1.-, 1.2.1.18, 1.2.1.75
   H(+) + malonyl-CoA(5-) + NADPH ⇌ CoA + 3-oxopropanoate + NADP(+)  (intracellular)
   Genes: BMA10247_2990 or BMA10247_A1453

13. 5,10-methylenetetrahydrofolate:NADP+ oxidoreductase, EC 1.5.1.5
   (6R)-5,10-methylenetetrahydrofolate + NADP(+) ⇌ (6R)-5,10-methenyltetrahydrofolate + NADPH  (intracellular)
   Genes: BMA10247_1506 or MetaCyc_GH97_1500_MONOMER

14. 5,10-Methenyltetrahydrofolate 5-hydrolase (decyclizing), EC 3.5.4.9, 6.3.4.3
   H2O + (6R)-5,10-methenyltetrahydrofolate ⇌ H(+) + 10-formyltetrahydrofolate(2-)  (intracellular)
   Genes: BMA10247_1506 or MetaCyc_GH97_1500_MONOMER

15. Formate:tetrahydrofolate ligase (ADP-forming), EC 3.5.4.9, 6.3.4.3
   ATP + formate + (6S)-5,6,7,8-tetrahydrofolate ⇌ 10-formyltetrahydrofolate(2-) + ADP + phosphate  (intracellular)
   Genes: BMA10247_0318 or BMA10247_2110 or BMA10247_2535 or MetaCyc_GH97_1500_MONOMER

16. formate:NADP+ oxidoreductase, EC 1.2.1.2, 1.2.1.43
   formate + NADP(+) ⇌ CO(2) + NADPH  (intracellular)
   Genes: BMA10247_0180 or BMA10247_0181 or BMA10247_0182 or BMA10247_A0572 or BMA10247_A0573

17. phosphate:oxaloacetate carboxy-lyase (adding phosphate;phosphoenolpyruvate-forming), EC 4.1.1.31
   H(+) + oxaloacetate + phosphate ⇌ CO(2) + H2O + phosphoenolpyruvate  (intracellular)
   Genes: BMA10247_1599 or BMA10247_0533

18. pyruvate:ferredoxin 2-oxidoreductase (CoA-acetylating), EC 1.2.7.-, 1.2.7.1
   H(+) + CO(2) + reduced ferredoxin + acetyl-CoA(4-) ⇌ CoA + oxidized ferredoxin + pyruvate  (intracellular)
   Genes: BMA10247_1002 or BMA10247_1500 or BMA10247_1501 or BMA10247_1502 or BMA10247_A0512 or BMA10247_A2299

19. 2-oxoglutarate:ferredoxin oxidoreductase (decarboxylating), EC 1.2.7.3
   2 H(+) + CO(2) + 2 reduced ferredoxin + succinyl-CoA(5-) ⇌ CoA + 2 oxidized ferredoxin + 2-oxoglutarate  (intracellular)
   Genes: BMA10247_1000 or BMA10247_1001 or BMA10247_1002 or BMA10247_1500 or BMA10247_A2299

20. ATP:pyruvate,water phosphotransferase, EC 2.7.9.2
   H2O + pyruvate + ATP ⇌ 2 H(+) + AMP + phosphoenolpyruvate + phosphate  (intracellular)
   Genes: BMA10247_1306 or BMA10247_0039 or MetaCyc_GH97_1303_MONOMER

21. Pyruvate:carbon-dioxide ligase (ADP-forming), EC 6.4.1.1
   pyruvate + ATP + bicarbonate ⇌ H(+) + oxaloacetate + ADP + phosphate  (intracellular)
   Genes: MetaCyc_GH97_3268_MONOMER

22. acetyl-CoA:oxaloacetate C-acetyltransferase [(pro-S)-carboxymethyl-forming, ADP-phosphorylating], EC 2.3.3.8, 4.1.3.6
   CoA + citrate + ATP ⇌ acetyl-CoA(4-) + oxaloacetate + ADP + phosphate  (intracellular)
   Genes: BMA10247_2135 or BMA10247_A0504 or BMA10247_A0496 or BMA10247_A0608 or BMA10247_A2229

23. Acetate:CoA ligase (AMP-forming), EC 6.2.1.1
   diphosphate(3-) + AMP + acetyl-CoA(4-) ⇌ CoA + acetate + ATP  (intracellular)
   Genes: BMA10247_0599 or BMA10247_A2054 or BMA10247_A0404 or MetaCyc_GH97_598_MONOMER or MetaCyc_GH97_5573_MONOMER

24. ATP:acetate phosphotransferase, EC 2.7.2.1, 2.7.2.15
   acetyl phosphate(2-) + ADP ⇌ acetate + ATP  (intracellular)
   Genes: BMA10247_A0144 or MetaCyc_GH97_3680_MONOMER

25. Acetyl-CoA:acetyl-CoA C-acetyltransferase, EC 2.3.1.16, 2.3.1.9
   CoA + acetoacetyl-CoA(4-) ⇌ 2 acetyl-CoA(4-)  (intracellular)
   Genes: BMA10247_1076 or BMA10247_1081 or BMA10247_1199 or BMA10247_2277 or BMA10247_2729

26. Acetyl-CoA:carbon-dioxide ligase (ADP-forming), EC 6.4.1.2
   H(+) + malonyl-CoA(5-) + ADP + phosphate ⇌ acetyl-CoA(4-) + ATP + bicarbonate  (intracellular)
   Genes: BMA10247_1430 or BMA10247_3282 or BMA10247_3283 or BMA10247_A0532 or BMA10247_A2158

27. acetyl-CoA:phosphate acetyltransferase, EC 2.3.1.8
   CoA + acetyl phosphate(2-) ⇌ acetyl-CoA(4-) + phosphate  (intracellular)
   Genes: BMA10247_A0145 or MetaCyc_GH97_3681_MONOMER

28. citrate hydro-lyase (cis-aconitate-forming), EC 4.2.1.3, 4.2.1.4
   H2O + cis-aconitate(3-) ⇌ citrate  (intracellular)
   Genes: BMA10247_A0493 or BMA10247_A2141 or MetaCyc_GH97_4026_MONOMER or MetaCyc_GH97_5657_MONOMER

29. 3-Hydroxypropionyl-CoA hydro-lyase, EC 4.2.1.116, 4.2.1.17
   H2O + acryloyl-CoA(4-) ⇌ 3-hydroxypropanoyl-CoA(4-)  (intracellular)
   Genes: BMA10247_2730 or BMA10247_3213 or BMA10247_A1899

Genes: BMA10247_0599, BMA10247_A2054, BMA10247_A0404, MetaCyc_GH97_598_MONOMER, MetaCyc_GH97_5573_MONOMER, BMA10247_0013, BMA10247_0014, BMA10247_0259, BMA10247_A2058, MetaCyc_GH97_259_MONOMER, BMA10247_A0493, BMA10247_A2141, MetaCyc_GH97_4026_MONOMER, MetaCyc_GH97_5657_MONOMER, BMA10247_A0497, MetaCyc_GH97_4030_MONOMER, BMA10247_1201, BMA10247_2411, BMA10247_2730, BMA10247_A1957, BMA10247_3213, BMA10247_A1899, MetaCyc_GH97_3681_MONOMER, MetaCyc_GH97_1199_MONOMER, MetaCyc_GH97_2800_MONOMER, BMA10247_1076, BMA10247_1081, BMA10247_1199, BMA10247_2277, BMA10247_2729, BMA10247_1944, BMA10247_A0966, MetaCyc_GH97_1934_MONOMER, BMA10247_1430, BMA10247_3282, BMA10247_3283, BMA10247_A0532, BMA10247_A2158, BMA10247_A0145, BMA10247_A0144, MetaCyc_GH97_3680_MONOMER, BMA10247_0132, BMA10247_1599, BMA10247_0533, BMA10247_1306, BMA10247_0039, MetaCyc_GH97_1303_MONOMER, BMA10247_2990, BMA10247_A1453, BMA10247_A0499, BMA10247_A0500, BMA10247_A0501, BMA10247_A0502, BMA10247_A2285, BMA10247_3136, MetaCyc_GH97_3122_MONOMER, BMA10247_1506, MetaCyc_GH97_1500_MONOMER, BMA10247_0318, BMA10247_2110, BMA10247_2535, BMA10247_1002, BMA10247_1500, BMA10247_1501, BMA10247_1502, BMA10247_A0512, BMA10247_A2299, BMA10247_2135, BMA10247_A0504, BMA10247_A0496, BMA10247_A0608, BMA10247_A2229, BMA10247_1000, BMA10247_1001, BMA10247_0180, BMA10247_0181, BMA10247_0182, BMA10247_A0572, BMA10247_A0573, MetaCyc_GH97_3268_MONOMER